One subsystem of Arnold2014_WT_Cntl_Loopless_tpt2 (HAHerrmann/FluxSamplingCol0Fum2), a genome-scale metabolic model of Arabidopsis thaliana: 4 reactions and 4 genes.

1. AL synthase, EC 2.2.1.6
   2-(alpha-Hydroxyethyl)thiamine diphosphate + Pyruvate -> ThPP, Thiamine pyrophosphate + 2-Acetolactate  (chloroplast)
   Genes: 2*(CSR1)

2. Ketol-acid reductoisomerase, EC 1.1.1.86
   2-Acetolactate <-> 3-Hydroxy-3-methyl-2-oxobutanoic acid  (chloroplast)
   Genes: AT3G58610

3. Ketol-acid reductoisomerase, EC 1.1.1.86
   3-Hydroxy-3-methyl-2-oxobutanoic acid + H+, proton + NADPH -> NADP+ + 2,3-Dihydroxy-3-methylbutanoate  (chloroplast)
   Genes: AT3G58610

4. DH-acid dehydratase, EC 4.2.1.9
   2,3-Dihydroxy-3-methylbutanoate -> 3-Methyl-2-oxobutanoate + H2O, water  (chloroplast)
   Genes: AT3G23940

Subsystem: leucine synthesis, valine synthesis